blankName (QuantitativeBiology/ai-hackathon-humangem): Blood group biosynthesis
Organism: Homo sapiens
49 reactions and 16 genes.

reaction | equation | compartment | EC | gene rule | PMID
MAR08275 | LacCer pool + UDP-N-acetylglucosamine → H+ + lc3Cer + UDP | Golgi apparatus | 2.4.1.206 | B3GNT5 | -
MAR08276 | lc3Cer + UDP-galactose → H+ + lc4Cer + UDP | Golgi apparatus | 2.4.1.- | B3GALT5 | -
MAR08262 | GDP-L-fucose + lc4Cer → GDP + H+ + type I H glycolipid | Golgi apparatus | 2.4.1.69 | FUT1 or FUT2 | -
MAR08263 | type I H glycolipid + UDP-N-acetyl-D-galactosamine → H+ + type I A glycolipid + UDP | Golgi apparatus | - | ABO | -
MAR08264 | GDP-L-fucose + type I A glycolipid → fucacgalfucgalacglcgalgluside heparan sulfate + GDP + H+ | Golgi apparatus | 2.4.1.65 | FUT5 or FUT6 or FUT3 | -
MAR08267 | type I H glycolipid + UDP-galactose → H+ + type I B glycolipid + UDP | Golgi apparatus | 2.4.1.40 | ABO | -
MAR08268 | GDP-L-fucose + type I B glycolipid → fucgalfucgalacglcgalgluside heparan sulfate + GDP + H+ | Golgi apparatus | 2.4.1.65 | FUT5 or FUT6 or FUT3 | -
MAR08271 | GDP-L-fucose + type I H glycolipid → GDP + glycolipid + H+ | Golgi apparatus | 2.4.1.65 | FUT5 or FUT6 or FUT3 | -
MAR01118: Fucosyltransferase 3 (Galactoside 3 (4)-L-Fucosyltransferase, Lewis Blood Group Included) 1 | GDP-L-fucose + type I H glycolipid → GDP + H+ + Leb Glycolipid | Golgi apparatus | 2.4.1.65 | FUT3 | 12424536, 12493760, 1977660
MAR08318 | CMP-N-acetylneuraminate + lc4Cer → acngalacglcgalgluside heparan sulfate + CMP + H+ | Golgi apparatus | 2.4.99.6 | ST3GAL4 or ST3GAL3 | -
MAR08319 | acngalacglcgalgluside heparan sulfate + GDP-L-fucose → GDP + H+ + IV3Neu5Ac,III4Fuc-Lc4Cer | Golgi apparatus | - | FUT3 | -
MAR08277 | lc3Cer + UDP-galactose → H+ + lactoneotetraosylceramide + UDP | Golgi apparatus | 2.4.1.- | B3GNT3 | -
MAR08278 | lactoneotetraosylceramide + UDP-N-acetylglucosamine → H+ + nLc5Cer + UDP | Golgi apparatus | 2.4.1.- | B3GNT2 | -
MAR08279 | nLc5Cer [Golgi apparatus] + UDP-galactose [Golgi apparatus] → H+ [Golgi apparatus] + nLc6Cer [cytosol] + UDP [Golgi apparatus] | several | 2.4.1.- | B3GNT3 | -
MAR00081: UDP-GlcNac:Betagal Beta-1, 3-N-Acetylglucosaminyltransferase 3, Golgi Apparatus | nLc5Cer + UDP-galactose → H+ + nLc6Cer + UDP | Golgi apparatus | - | B3GNT3 | 10072769
MAR08291 | GDP-L-fucose + nLc6Cer → GDP + H+ + VI2Fuc-nLc6 | Golgi apparatus | 2.4.1.69 | FUT1 or FUT2 | -
MAR08292 | UDP-N-acetyl-D-galactosamine + VI2Fuc-nLc6 → acgalfucgalacglcgal14acglcgalgluside heparan sulfate + H+ + UDP | Golgi apparatus | 2.4.1.40 | ABO | -
MAR08293 | acgalfucgalacglcgal14acglcgalgluside heparan sulfate + UDP-galactose → galacgalfucgalacglcgal14acglcgalgluside heparan sulfate + H+ + UDP | Golgi apparatus | 2.4.1.- | B3GNT3 | -
MAR08294 | galacgalfucgalacglcgal14acglcgalgluside heparan sulfate + GDP-L-fucose → fucgalacgalfucgalacglcgal14acglcgalgluside heparan sulfate + GDP + H+ | Golgi apparatus | 2.4.1.69 | FUT1 or FUT2 | -
MAR08295 | fucgalacgalfucgalacglcgal14acglcgalgluside heparan sulfate + UDP-N-acetyl-D-galactosamine → H+ + type IIIAb + UDP | Golgi apparatus | 2.4.1.40 | ABO | -
MAR08298 | UDP-galactose + VI2Fuc-nLc6 → galfucgalacglcgal14acglcgalgluside heparan sulfate + H+ + UDP | Golgi apparatus | 2.4.1.40 | ABO | -
MAR08330 | GDP-L-fucose + VI2Fuc-nLc6 → fucfucgalacglcgal14acglcgalgluside heparan sulfate + GDP + H+ | Golgi apparatus | 2.4.1.- | FUT9 | -
MAR08331 | fucfucgalacglcgal14acglcgalgluside heparan sulfate + GDP-L-fucose → fucfucfucgalacglcgal14acglcgalgluside heparan sulfate + GDP + H+ | Golgi apparatus | 2.4.1.- | FUT9 | -
MAR08305 | nLc6Cer + UDP-N-acetylglucosamine → H+ + nLc7Cer + UDP | Golgi apparatus | - | B3GNT2 | -
MAR08306 | nLc7Cer + UDP-galactose → H+ + nLc8Cer + UDP | Golgi apparatus | 2.4.1.- | B3GNT3 | -
MAR08307 | GDP-L-fucose + nLc8Cer → fucgalacglc13galacglcgal14acglcgalgluside heparan sulfate + GDP + H+ | Golgi apparatus | 2.4.1.- | FUT9 | -
MAR08308 | fucgalacglc13galacglcgal14acglcgalgluside heparan sulfate + GDP-L-fucose → fucfucgalacglc13galacglcgal14acglcgalgluside heparan sulfate + GDP + H+ | Golgi apparatus | 2.4.1.- | FUT9 | -
MAR08309 | fucfucgalacglc13galacglcgal14acglcgalgluside heparan sulfate + GDP-L-fucose → fucfucfucgalacglc13galacglcgal14acglcgalgluside heparan sulfate + GDP + H+ | Golgi apparatus | 2.4.1.- | FUT9 | -
MAR08316 | nLc6Cer + UDP-N-acetylglucosamine → G00077 + H+ + UDP | Golgi apparatus | 2.4.1.150 | GCNT2 | -
MAR08317 | G00077 [Golgi apparatus] + UDP-galactose [Golgi apparatus] → H+ [cytosol] + iso-nLc8Cer [cytosol] + UDP [Golgi apparatus] | several | 2.4.1.- | B3GNT3 | -
MAR00082: UDP-GlcNac:Betagal Beta-1, 3-N-Acetylglucosaminyltransferase 3, Golgi Apparatus | G00077 + UDP-galactose → H+ + UDP + I-Antigen | Golgi apparatus | - | B3GNT3 | 10072769
MAR01083: Galactoside 2-Alpha-L-Fucosyltransferase 1 | 2 GDP-L-fucose + I-Antigen → fucfucgalacglcgalacglcgal14acglcgalgluside heparan sulfate + 2 GDP + 2 H+ | Golgi apparatus | 2.4.1.69 | FUT1 | 2118655
MAR08302 | fucfucgalacglcgalacglcgal14acglcgalgluside heparan sulfate + 2 UDP-galactose → galgalfucfucgalacglcgalacglcgal14acglcgalgluside heparan sulfate + 2 H+ + 2 UDP | Golgi apparatus | 2.4.1.40 | ABO | -
MAR08332 | GDP-L-fucose + nLc6Cer → GDP + H+ + V3Fuc-nLc6Cer | Golgi apparatus | 2.4.1.- | FUT9 | -
MAR08333 | GDP-L-fucose + V3Fuc-nLc6Cer → fucfuc132galacglcgal14acglcgalgluside heparan sulfate + GDP + H+ | Golgi apparatus | 2.4.1.- | FUT9 | -
MAR08334 | GDP-L-fucose + nLc6Cer → GDP + H+ + III3Fuc-nLc6Cer | Golgi apparatus | 2.4.1.- | FUT9 | -
MAR08337 | CMP-N-acetylneuraminate + nLc6Cer → CMP + H+ + VI3NeuAc-nLc6Cer | Golgi apparatus | 2.4.99.10 | ST3GAL6 | -
MAR08280 | GDP-L-fucose + lactoneotetraosylceramide → GDP + H+ + type II H glycolipid | Golgi apparatus | 2.4.1.69 | FUT1 or FUT2 | -
MAR08281 | type II H glycolipid + UDP-galactose → galfuc12gal14acglcgalgluside heparan sulfate + H+ + UDP | Golgi apparatus | 2.4.1.40 | ABO | -
MAR08284 | type II H glycolipid + UDP-N-acetyl-D-galactosamine → acgalfuc12gal14acglcgalgluside heparan sulfate + H+ + UDP | Golgi apparatus | 2.4.1.40 | ABO | -
MAR08285 | acgalfuc12gal14acglcgalgluside heparan sulfate + UDP-galactose → galacgalfuc12gal14acglcgalgluside heparan sulfate + H+ + UDP | Golgi apparatus | 2.4.1.- | B3GNT3 | -
MAR08286 | galacgalfuc12gal14acglcgalgluside heparan sulfate + GDP-L-fucose → GDP + H+ + type III H glycolipid | Golgi apparatus | 2.4.1.69 | FUT1 or FUT2 | -
MAR08288 | type III H glycolipid + UDP-N-acetyl-D-galactosamine → H+ + type III A glycolipid + UDP | Golgi apparatus | 2.4.1.40 | ABO | -
MAR08287 | GDP-L-fucose + type II H glycolipid → GDP + glycolipid + H+ | Golgi apparatus | 2.4.1.- | FUT9 | -
MAR01141: Alpha- (1, 3)-Fucosyltransferase | GDP-L-fucose + type II H glycolipid → GDP + H+ + Ley Glycolipid | Golgi apparatus | 2.4.1.152 | FUT9 | 10386598
MAR08322 | GDP-L-fucose + lactoneotetraosylceramide → GDP + H+ + lacto-N-fucopentaosyl-III-ceramide | Golgi apparatus | 2.4.1.- | FUT9 | -
MAR08325 | CMP-N-acetylneuraminate + lactoneotetraosylceramide → CMP + H+ + sialyl-3-paragloboside | Golgi apparatus | 2.4.99.10 | ST3GAL6 | -
MAR08326 | GDP-L-fucose + sialyl-3-paragloboside → GDP + H+ + IV3NeuAc,III3Fuc-nLc4Cer | Golgi apparatus | 2.4.1.- | FUT9 | -
MAR08327 | CMP-N-acetylneuraminate + sialyl-3-paragloboside → 3,8-LD1 + CMP + H+ | Golgi apparatus | 2.4.99.- | ST8SIA5 | -